Pathway: Biosynthesis of secondary metabolites - Staphylococcus aureus subsp. aureus USA300_FPR3757 (CA-MRSA) (part 2 of 2)
KEGG pathway saa01110
Organism: Staphylococcus aureus subsp. aureus USA300_FPR3757 (CA-MRSA) (Prokaryotes > Bacteria > Bacilli > Staphylococcus)
Projected from a reference pathway through KEGG orthologs, so not all of it need apply to this organism.

Further reactions:
- trans,trans-Farnesyl diphosphate <=> di-trans,poly-cis-Undecaprenyl diphosphate. trans,trans-Farnesyl diphosphate + 8 Isopentenyl diphosphate <=> di-trans,poly-cis-Undecaprenyl diphosphate + 8 Diphosphate (R06447, EC 2.5.1.31). Catalysed by undecaprenyl diphosphate synthase: uppS (SAUSA300_1153).
- trans,trans-Farnesyl diphosphate <=> all-trans-Heptaprenyl diphosphate. trans,trans-Farnesyl diphosphate + 4 Isopentenyl diphosphate <=> all-trans-Heptaprenyl diphosphate + 4 Diphosphate (R09247, EC 2.5.1.30). Catalysed by heptaprenyl diphosphate synthase component 1: SAUSA300_1361; heptaprenyl diphosphate synthase component 2: SAUSA300_1359.
- Acyl-carrier protein + Malonyl-CoA <=> Malonyl-[acyl-carrier protein]. Malonyl-CoA + Acyl-carrier protein <=> CoA + Malonyl-[acyl-carrier protein] (R01626, EC 2.3.1.39). Catalysed by [acyl-carrier-protein] S-malonyltransferase: fabD (SAUSA300_1123).
- Acetyl-CoA <=> Malonyl-CoA. ATP + Acetyl-CoA + HCO3- <=> ADP + Orthophosphate + Malonyl-CoA (R00742, EC 6.4.1.2). Catalysed by acetyl-CoA carboxylase, biotin carboxylase subunit: accC (SAUSA300_1475), accC (SAUSA300_1563); acetyl-CoA carboxylase carboxyl transferase subunit alpha: accA (SAUSA300_1646); acetyl-CoA carboxylase carboxyl transferase subunit beta: accD (SAUSA300_1647); acetyl-CoA carboxylase biotin carboxyl carrier protein: accB (SAUSA300_1476), accB (SAUSA300_1564).
- Acetaldehyde <=> Acetate. Acetaldehyde + NAD+ + H2O <=> Acetate + NADH + H+ (R00710, EC 1.2.1.3). Catalysed by aldehyde dehydrogenase (NAD+): SAUSA300_0170, SAUSA300_2076.
- Acetate <=> Acetyl-CoA. ATP + Acetate + CoA <=> AMP + Diphosphate + Acetyl-CoA (R00235, EC 6.2.1.1). Catalysed by acetyl-CoA synthetase: acsA (SAUSA300_1679), SAUSA300_2542.
- Propanoyl-CoA + Acetyl-CoA <=> 2-Methylacetoacetyl-CoA. Propanoyl-CoA + Acetyl-CoA <=> CoA + 2-Methylacetoacetyl-CoA (R00927, EC 2.3.1.16). Catalysed by acetyl-CoA acyltransferase: SAUSA300_0225.
- Malonyl-CoA <=> Dodecanoyl-[acyl-carrier protein]. Malonyl-CoA + Acetyl-CoA <=> Dodecanoyl-[acyl-carrier protein] (R11671). Catalysed by 3-oxoacyl-[acyl-carrier protein] reductase: fabG (SAUSA300_1124), SAUSA300_1173; enoyl-[acyl-carrier protein] reductase I: SAUSA300_0912; [acyl-carrier-protein] S-malonyltransferase: fabD.
- Oxaloacetate <=> Phosphoenolpyruvate. ATP + Oxaloacetate <=> ADP + Phosphoenolpyruvate + CO2 (R00341, EC 4.1.1.49). Catalysed by phosphoenolpyruvate carboxykinase (ATP): pckA (SAUSA300_1731).
- Phosphoenolpyruvate + Glycerone <=> Pyruvate + Glycerone phosphate (R01012, EC 2.7.1.121). Catalysed by phosphoenolpyruvate---glycerone phosphotransferase subunit DhaK: SAUSA300_0636.
- sn-Glycerol 1-phosphate <=> Heptaprenylglyceryl phosphate. sn-Glycerol 1-phosphate + all-trans-Heptaprenyl diphosphate <=> Heptaprenylglyceryl phosphate + Diphosphate (R12699, EC 2.5.1.-). Catalysed by heptaprenylglyceryl phosphate synthase: pcrB (SAUSA300_1887).
- Heptaprenylglycerol <=> Diacetylheptaprenylglycerol. Heptaprenylglycerol + 2 Acetyl-CoA <=> Diacetylheptaprenylglycerol + 2 CoA (R12701, EC 2.3.1.-). Catalysed by heptaprenylglycerol acetyltransferase: SAUSA300_0745.
- Pyruvate <=> Phosphoenolpyruvate. ATP + Pyruvate <=> ADP + Phosphoenolpyruvate (R00200, EC 2.7.1.40). Catalysed by pyruvate kinase: pyk (SAUSA300_1644).
- Pyruvate <=> Acetyl-CoA. Pyruvate + CoA + NAD+ <=> Acetyl-CoA + CO2 + NADH + H+ (R00209, EC 1.2.1.104). Catalysed by pyruvate dehydrogenase E1 component subunit alpha: pdhA (SAUSA300_0993); pyruvate dehydrogenase E1 component subunit beta: pdhB (SAUSA300_0994); dihydrolipoyl dehydrogenase: lpdA; pyruvate dehydrogenase E2 component (dihydrolipoyllysine-residue acetyltransferase): SAUSA300_0995.
- Pyruvate <=> Acetyl-CoA. 2 Reduced ferredoxin + Acetyl-CoA + CO2 + 2 H+ <=> 2 Oxidized ferredoxin + Pyruvate + CoA (R01196, EC 1.2.7.11). Catalysed by 2-oxoglutarate/2-oxoacid ferredoxin oxidoreductase subunit alpha: SAUSA300_1182; 2-oxoglutarate/2-oxoacid ferredoxin oxidoreductase subunit beta: SAUSA300_1183.
- L-Tyrosine <=> 3-(4-Hydroxyphenyl)pyruvate. L-Tyrosine + 2-Oxoglutarate <=> 3-(4-Hydroxyphenyl)pyruvate + L-Glutamate (R00734, EC 2.6.1.9). Catalysed by histidinol-phosphate aminotransferase: hisC.
- Dimethylallyl diphosphate <=> tRNA containing 6-isopentenyladenosine. Dimethylallyl diphosphate + tRNA adenine <=> Diphosphate + tRNA containing 6-isopentenyladenosine (R01122, EC 2.5.1.75). Catalysed by tRNA dimethylallyltransferase: miaA (SAUSA300_1195).
- (S)-2-Acetolactate <=> (R)-Acetoin. (S)-2-Acetolactate <=> (R)-Acetoin + CO2 (R02948, EC 4.1.1.5). Catalysed by acetolactate decarboxylase: budA (SAUSA300_2165), budA (SAUSA300_2536).
- Diacetyl <=> (S)-Acetoin. Diacetyl + NADH + H+ <=> (S)-Acetoin + NAD+ (R09078, EC 1.1.1.304). Catalysed by meso-butanediol dehydrogenase / (S,S)-butanediol dehydrogenase / diacetyl reductase: SAUSA300_0129.
- 2-Oxoglutarate <=> Succinyl-CoA. 2 Reduced ferredoxin + Succinyl-CoA + CO2 + 2 H+ <=> 2 Oxidized ferredoxin + 2-Oxoglutarate + CoA (R01197, EC 1.2.7.11, 1.2.7.3). Catalysed by 2-oxoglutarate/2-oxoacid ferredoxin oxidoreductase subunit alpha: SAUSA300_1182; 2-oxoglutarate/2-oxoacid ferredoxin oxidoreductase subunit beta: SAUSA300_1183.
- 2-Oxoglutarate <=> Succinyl-CoA. 2-Oxoglutarate + CoA + NAD+ <=> Succinyl-CoA + CO2 + NADH + H+ (R08549, EC 1.2.1.105). Catalysed by 2-oxoglutarate dehydrogenase E1 component: sucA (SAUSA300_1306); dihydrolipoyl dehydrogenase: lpdA; 2-oxoglutarate dehydrogenase E2 component (dihydrolipoamide succinyltransferase): sucB (SAUSA300_1305).
- L-Glutamate <=> 2-Oxoglutarate. 2 L-Glutamate + NADP+ <=> L-Glutamine + 2-Oxoglutarate + NADPH + H+ (R00114, EC 1.4.1.13). Catalysed by glutamate synthase (NADPH) large chain: gltB (SAUSA300_0445); glutamate synthase (NADPH) small chain: gltD (SAUSA300_0446).
- L-Glutamate <=> N-Acetyl-L-glutamate. Acetyl-CoA + L-Glutamate <=> CoA + N-Acetyl-L-glutamate (R00259, EC 2.3.1.1). Catalysed by glutamate N-acetyltransferase / amino-acid N-acetyltransferase: argJ (SAUSA300_0185).
- N-Acetyl-L-glutamate <=> N-Acetyl-L-glutamate 5-phosphate. ATP + N-Acetyl-L-glutamate <=> ADP + N-Acetyl-L-glutamate 5-phosphate (R02649, EC 2.7.2.8). Catalysed by acetylglutamate kinase: argB (SAUSA300_0184).
- Uroporphyrinogen I <=> Coproporphyrinogen I. Uroporphyrinogen I <=> Coproporphyrinogen I + 4 CO2 (R04972, EC 4.1.1.37). Catalysed by uroporphyrinogen decarboxylase: hemE.
- Coproporphyrinogen III <=> Coproporphyrin III. Coproporphyrinogen III + 3 Oxygen <=> Coproporphyrin III + 3 Hydrogen peroxide (R04178, EC 1.3.3.15). Catalysed by protoporphyrinogen/coproporphyrinogen III oxidase: hemG.
- Heme <=> Heme O. Heme + H2O + trans,trans-Farnesyl diphosphate <=> Heme O + Diphosphate (R07411, EC 2.5.1.141). Catalysed by heme o synthase: cyoE (SAUSA300_1016).
- Heme O <=> Heme A. Heme O + H2O + 2 Acceptor <=> Heme A + 2 Reduced acceptor (R07412, EC 1.17.99.9). Catalysed by heme a synthase: ctaA (SAUSA300_1015).
- Heme <=> 5-Oxo-delta-bilirubin. Heme + 5 Reduced acceptor + 4 Oxygen <=> 5-Oxo-delta-bilirubin + Fe2+ + Formaldehyde + 5 Acceptor + 4 H2O (R10468, EC 1.14.99.48). Catalysed by heme oxygenase (staphylobilin-producing): SAUSA300_0168, SAUSA300_1035.
- 3-Phospho-D-glycerate <=> 3-Phospho-D-glyceroyl phosphate. ATP + 3-Phospho-D-glycerate <=> ADP + 3-Phospho-D-glyceroyl phosphate (R01512, EC 2.7.2.3). Catalysed by phosphoglycerate kinase: pgk (SAUSA300_0757).
- 3-Phospho-D-glycerate <=> 3-Phosphonooxypyruvate. 3-Phospho-D-glycerate + NAD+ <=> 3-Phosphonooxypyruvate + NADH + H+ (R01513, EC 1.1.1.95). Catalysed by D-3-phosphoglycerate dehydrogenase / 2-oxoglutarate reductase: serA (SAUSA300_1670).
- L-Serine <=> Pyruvate. L-Serine <=> Pyruvate + Ammonia (R00220, EC 4.3.1.17, 4.3.1.19). Catalysed by L-serine dehydratase: sdaAA (SAUSA300_2469), sdaAB (SAUSA300_2470); threonine dehydratase: ilvA (SAUSA300_1330), ilvA (SAUSA300_2014).
- L-Cystathionine <=> L-Cysteine. L-Cystathionine + H2O <=> L-Cysteine + Ammonia + 2-Oxobutanoate (R01001, EC 4.4.1.1). Catalysed by cystathionine gamma-lyase / homocysteine desulfhydrase: metB (SAUSA300_0434).
- L-Cystathionine <=> L-Homocysteine. L-Cystathionine + H2O <=> L-Homocysteine + Ammonia + Pyruvate (R01286, EC 4.4.1.13). Catalysed by cysteine-S-conjugate beta-lyase: SAUSA300_0359.
- L-Homocysteine <=> L-Methionine. 5-Methyltetrahydrofolate + L-Homocysteine <=> Tetrahydrofolate + L-Methionine (R00946, EC 2.1.1.13). Catalysed by methionine synthase / methylenetetrahydrofolate reductase (NADH): SAUSA300_0358.
- 2-(2'-Methylthio)ethylmalic acid <=> 3-(2'-Methylthio)ethylmalic acid (R08620, EC 4.2.1.170). Catalysed by 3-isopropylmalate/(R)-2-methylmalate dehydratase large subunit: leuC.
- 2-Oxo-5-methylthiopentanoic acid <=> Homomethionine. 2-Oxo-5-methylthiopentanoic acid + L-Amino acid <=> Homomethionine + 2-Oxo acid (R08622, EC 2.6.1.-). Catalysed by branched-chain amino acid aminotransferase: ilvE.
- L-Homocysteine <=> L-Methionine. 5-Methyltetrahydropteroyltri-L-glutamate + L-Homocysteine <=> Tetrahydropteroyltri-L-glutamate + L-Methionine (R04405, EC 2.1.1.14). Catalysed by 5-methyltetrahydropteroyltriglutamate--homocysteine methyltransferase: metE (SAUSA300_0357).
- D-Glycerate <=> 2-Phospho-D-glycerate. D-Glycerate + ATP <=> 2-Phospho-D-glycerate + ADP (R08572, EC 2.7.1.165). Catalysed by glycerate 2-kinase: SAUSA300_0726, SAUSA300_2377.
- 2-Phospho-D-glycerate <=> Phosphoenolpyruvate. 2-Phospho-D-glycerate <=> Phosphoenolpyruvate + H2O (R00658, EC 4.2.1.11). Catalysed by enolase 1/2/3: eno (SAUSA300_0760).
- 2-Phospho-D-glycerate <=> 3-Phospho-D-glycerate (R01518, EC 5.4.2.11, 5.4.2.12). Catalysed by 2,3-bisphosphoglycerate-dependent phosphoglycerate mutase: SAUSA300_0375, gpmA (SAUSA300_2362); 2,3-bisphosphoglycerate-independent phosphoglycerate mutase: gpmI (SAUSA300_0759).
- Ammonia <=> Carbamoyl phosphate. ATP + Ammonia + HCO3- <=> ADP + Carbamoyl phosphate + H2O (R00150, EC 2.7.2.2). Catalysed by carbamate kinase: arcC (SAUSA300_0061), arcC (SAUSA300_1063), arcC (SAUSA300_2567).
- Ammonia <=> L-Glutamine. L-Glutamine + H2O <=> L-Glutamate + Ammonia (R00256, EC 3.5.1.2, 6.3.5.5). Catalysed by carbamoyl-phosphate synthase large subunit: carB; carbamoyl-phosphate synthase small subunit: carA; phosphoribosylformylglycinamidine synthase subunit PurQ / glutaminase: purQ (SAUSA300_0970).
- L-Proline <=> (S)-1-Pyrroline-5-carboxylate. L-Proline + NAD+ <=> (S)-1-Pyrroline-5-carboxylate + NADH + H+ (R01248, EC 1.5.1.2). Catalysed by pyrroline-5-carboxylate reductase: proC (SAUSA300_1452).
- L-Proline <=> (S)-1-Pyrroline-5-carboxylate. L-Proline + NADP+ <=> (S)-1-Pyrroline-5-carboxylate + NADPH + H+ (R01251, EC 1.5.1.2). Catalysed by pyrroline-5-carboxylate reductase: proC.
- L-Proline <=> (S)-1-Pyrroline-5-carboxylate. L-Proline + Quinone <=> (S)-1-Pyrroline-5-carboxylate + Hydroquinone (R01253, EC 1.5.5.2). Catalysed by proline dehydrogenase: putA (SAUSA300_1711).
- ATP + Glycerol <=> ADP + sn-Glycerol 3-phosphate (R00847, EC 2.7.1.30). Catalysed by glycerol kinase: glpK (SAUSA300_1192).
- Links D-Glyceraldehyde and D-Glycerate. D-Glyceraldehyde + NAD+ + H2O <=> D-Glycerate + NADH + H+ (R01752, EC 1.2.1.3). Catalysed by aldehyde dehydrogenase (NAD+): SAUSA300_0170, SAUSA300_2076.
- Links Triacylglycerol and 1,2-Diacyl-sn-glycerol. Triacylglycerol + H2O <=> 1,2-Diacyl-sn-glycerol + Fatty acid (R02250, EC 3.1.1.3). Catalysed by triacylglycerol lipase: SAUSA300_0320, lip (SAUSA300_2603).
- Phosphatidate <=> CDP-diacylglycerol. CTP + Phosphatidate <=> Diphosphate + CDP-diacylglycerol (R01799, EC 2.7.7.41). Catalysed by phosphatidate cytidylyltransferase: cdsA (SAUSA300_1154).
- Phosphatidate <=> 1-Acyl-sn-glycerol 3-phosphate. Phosphatidate + CoA <=> 1-Acyl-sn-glycerol 3-phosphate + Acyl-CoA (R02241, EC 2.3.1.51). Catalysed by 1-acyl-sn-glycerol-3-phosphate acyltransferase: SAUSA300_1673.
- Phosphatidylcholine <=> 1,2-Diacyl-sn-glycerol. Phosphatidylcholine + H2O <=> 1,2-Diacyl-sn-glycerol + Choline phosphate (R01312, EC 3.1.4.3). Catalysed by phospholipase C: SAUSA300_1973.
- 1,2-Diacyl-sn-glycerol <=> Phosphatidate. ATP + 1,2-Diacyl-sn-glycerol <=> ADP + Phosphatidate (R02240, EC 2.7.1.107). Catalysed by diacylglycerol kinase (ATP): SAUSA300_1879.
- Phosphatidylethanolamine <=> 1,2-Diacyl-sn-glycerol. Phosphatidylethanolamine + H2O <=> 1,2-Diacyl-sn-glycerol + Ethanolamine phosphate (R02052, EC 3.1.4.3). Catalysed by phospholipase C: SAUSA300_1973.
- ADP <=> ATP. ATP + NDP <=> ADP + Nucleoside triphosphate (R00331, EC 2.7.4.6). Catalysed by nucleoside-diphosphate kinase: ndk (SAUSA300_1358).
- L-Ornithine <=> L-Glutamate 5-semialdehyde. L-Ornithine + 2-Oxoglutarate <=> L-Glutamate 5-semialdehyde + L-Glutamate (R00667, EC 2.6.1.13). Catalysed by ornithine--oxo-acid transaminase: rocD (SAUSA300_0187), rocD (SAUSA300_0860).
- N-Acetyl-L-glutamate 5-semialdehyde <=> N-Acetyl-L-glutamate 5-phosphate. N-Acetyl-L-glutamate 5-semialdehyde + Orthophosphate + NADP+ <=> N-Acetyl-L-glutamate 5-phosphate + NADPH + H+ (R03443, EC 1.2.1.38). Catalysed by N-acetyl-gamma-glutamyl-phosphate reductase: argC (SAUSA300_0186).
- sn-Glycerol 3-phosphate <=> Glycerone phosphate. sn-Glycerol 3-phosphate + NAD+ <=> Glycerone phosphate + NADH + H+ (R00842, EC 1.1.1.94). Catalysed by glycerol-3-phosphate dehydrogenase (NAD(P)+): gpsA (SAUSA300_1363).
- sn-Glycerol 3-phosphate <=> Glycerone phosphate. sn-Glycerol 3-phosphate + NADP+ <=> Glycerone phosphate + NADPH + H+ (R00844, EC 1.1.1.94). Catalysed by glycerol-3-phosphate dehydrogenase (NAD(P)+): gpsA.
- sn-Glycerol 3-phosphate <=> Glycerone phosphate. sn-Glycerol 3-phosphate + FAD <=> Glycerone phosphate + FADH2 (R00848, EC 1.1.5.3). Catalysed by glycerol-3-phosphate dehydrogenase: glpD (SAUSA300_1193).
- sn-Glycerol 3-phosphate <=> 1-Acyl-sn-glycerol 3-phosphate. Acyl phosphate + sn-Glycerol 3-phosphate <=> 1-Acyl-sn-glycerol 3-phosphate + Orthophosphate (R12241, EC 2.3.1.275). Catalysed by acyl phosphate:glycerol-3-phosphate acyltransferase: SAUSA300_1249.
- D-Ribulose 5-phosphate <=> D-Xylulose 5-phosphate (R01529, EC 5.1.3.1). Catalysed by ribulose-phosphate 3-epimerase: rpe (SAUSA300_1115).
- 2-Polyprenyl-6-methoxy-1,4-benzoquinone <=> 2-Polyprenyl-3-methyl-6-methoxy-1,4-benzoquinone. 2-Polyprenyl-6-methoxy-1,4-benzoquinone + S-Adenosyl-L-methionine <=> 2-Polyprenyl-3-methyl-6-methoxy-1,4-benzoquinone + S-Adenosyl-L-homocysteine (R08774). Catalysed by demethylmenaquinone methyltransferase / 2-methoxy-6-polyprenyl-1,4-benzoquinol methylase: ubiE.
- D-Fructose 6-phosphate <=> D-Fructose 1,6-bisphosphate. ATP + D-Fructose 6-phosphate <=> ADP + D-Fructose 1,6-bisphosphate (R00756, EC 2.7.1.11). Catalysed by 6-phosphofructokinase 1: pfkA (SAUSA300_1645).
- D-Fructose 1,6-bisphosphate <=> Glycerone phosphate + D-Glyceraldehyde 3-phosphate (R01068, EC 4.1.2.13). Catalysed by fructose-bisphosphate aldolase, class I: SAUSA300_2540; fructose-bisphosphate aldolase, class II: fba (SAUSA300_2079).
- D-Glyceraldehyde 3-phosphate <=> Glycerone phosphate (R01015, EC 5.3.1.1). Catalysed by triosephosphate isomerase (TIM): tpiA (SAUSA300_0758).
- D-Glyceraldehyde 3-phosphate <=> 3-Phospho-D-glyceroyl phosphate. D-Glyceraldehyde 3-phosphate + Orthophosphate + NAD+ <=> 3-Phospho-D-glyceroyl phosphate + NADH + H+ (R01061, EC 1.2.1.12, 1.2.1.59). Catalysed by glyceraldehyde 3-phosphate dehydrogenase (phosphorylating): gap (SAUSA300_0756); glyceraldehyde-3-phosphate dehydrogenase (NAD(P)+) (phosphorylating): gap (SAUSA300_1633).
- D-Glyceraldehyde 3-phosphate <=> 3-Phospho-D-glyceroyl phosphate. D-Glyceraldehyde 3-phosphate + Orthophosphate + NADP+ <=> 3-Phospho-D-glyceroyl phosphate + NADPH + H+ (R01063, EC 1.2.1.59). Catalysed by glyceraldehyde-3-phosphate dehydrogenase (NAD(P)+) (phosphorylating): gap.
- D-Glyceraldehyde 3-phosphate + D-Fructose 6-phosphate <=> D-Erythrose 4-phosphate + D-Xylulose 5-phosphate. D-Fructose 6-phosphate + D-Glyceraldehyde 3-phosphate <=> D-Erythrose 4-phosphate + D-Xylulose 5-phosphate (R01067, EC 2.2.1.1). Catalysed by transketolase: tkt (SAUSA300_1239).
- D-Glyceraldehyde 3-phosphate + Sedoheptulose 7-phosphate <=> D-Xylulose 5-phosphate + D-Ribose 5-phosphate. Sedoheptulose 7-phosphate + D-Glyceraldehyde 3-phosphate <=> D-Ribose 5-phosphate + D-Xylulose 5-phosphate (R01641, EC 2.2.1.1). Catalysed by transketolase: tkt.
- D-Ribose 5-phosphate <=> 5-Phospho-alpha-D-ribose 1-diphosphate. ATP + D-Ribose 5-phosphate <=> AMP + 5-Phospho-alpha-D-ribose 1-diphosphate (R01049, EC 2.7.6.1). Catalysed by ribose-phosphate pyrophosphokinase: prs (SAUSA300_0478).
- D-Ribose 5-phosphate <=> D-Ribulose 5-phosphate (R01056, EC 5.3.1.6). Catalysed by ribose 5-phosphate isomerase A: rpiA (SAUSA300_2283).
- D-Glyceraldehyde 3-phosphate + Sedoheptulose 7-phosphate <=> D-Erythrose 4-phosphate + D-Fructose 6-phosphate. Sedoheptulose 7-phosphate + D-Glyceraldehyde 3-phosphate <=> D-Erythrose 4-phosphate + D-Fructose 6-phosphate (R08575, EC 2.2.1.2). Catalysed by transaldolase: SAUSA300_1725.
- D-Fructose 6-phosphate <=> D-Fructose 1,6-bisphosphate. D-Fructose 1,6-bisphosphate + H2O <=> D-Fructose 6-phosphate + Orthophosphate (R00762, EC 3.1.3.11). Catalysed by fructose-1,6-bisphosphatase III: SAUSA300_2455.
- 2-Oxoadipate <=> Glutaryl-CoA. 2-Oxoadipate + CoA + NAD+ <=> Glutaryl-CoA + CO2 + NADH + H+ (R01933, EC 1.2.1.-). Catalysed by dihydrolipoyl dehydrogenase: lpdA; 2-oxoglutarate dehydrogenase E2 component (dihydrolipoamide succinyltransferase): sucB.
- Glutaryl-CoA <=> Crotonoyl-CoA. Glutaryl-CoA + Electron-transferring flavoprotein <=> Crotonoyl-CoA + Reduced electron-transferring flavoprotein + CO2 (R02488, EC 1.3.8.6). Catalysed by glutaryl-CoA dehydrogenase: fadD (SAUSA300_0227).
- Indole <=> L-Tryptophan. L-Serine + Indole <=> L-Tryptophan + H2O (R00674, EC 4.2.1.20). Catalysed by tryptophan synthase alpha chain: trpA; tryptophan synthase beta chain: trpB.
- 2,3,4,5-Tetrahydrodipicolinate <=> N-Acetyl-L-2-amino-6-oxopimelate. 2,3,4,5-Tetrahydrodipicolinate + Acetyl-CoA + H2O <=> N-Acetyl-L-2-amino-6-oxopimelate + CoA (R04364, EC 2.3.1.89). Catalysed by tetrahydrodipicolinate N-acetyltransferase: dapD (SAUSA300_1290).
- L-Arginine <=> Urea + L-Ornithine. L-Arginine + H2O <=> L-Ornithine + Urea (R00551, EC 3.5.3.1). Catalysed by arginase: rocF (SAUSA300_2114).
- L-Arginine <=> L-Citrulline. L-Arginine + H2O <=> L-Citrulline + Ammonia (R00552, EC 3.5.3.6). Catalysed by arginine deiminase: arcA (SAUSA300_0065), arcA (SAUSA300_2570).
- Prephenate <=> 3-(4-Hydroxyphenyl)pyruvate. Prephenate + NAD+ <=> 3-(4-Hydroxyphenyl)pyruvate + CO2 + NADH + H+ (R01728, EC 1.3.1.12). Catalysed by prephenate dehydrogenase: SAUSA300_1260.
- Isocitrate <=> Oxalosuccinate. Isocitrate + NADP+ <=> Oxalosuccinate + NADPH + H+ (R01899, EC 1.1.1.42). Catalysed by isocitrate dehydrogenase: icd (SAUSA300_1640).
- Oxalosuccinate <=> 2-Oxoglutarate. Oxalosuccinate <=> 2-Oxoglutarate + CO2 (R00268, EC 1.1.1.42). Catalysed by isocitrate dehydrogenase: icd.
- (S)-Malate <=> Oxaloacetate. (S)-Malate + Quinone <=> Oxaloacetate + Hydroquinone (R00361, EC 1.1.5.4). Catalysed by malate dehydrogenase (quinone): mqo (SAUSA300_2312), mqo (SAUSA300_2541).
- (S)-Malate <=> Fumarate. (S)-Malate <=> Fumarate + H2O (R01082, EC 4.2.1.2). Catalysed by fumarate hydratase, class II: fumC (SAUSA300_1801).
- D-Glucose 1-phosphate <=> alpha-D-Glucose 6-phosphate (R00959, EC 5.4.2.2). Catalysed by phosphoglucomutase: SAUSA300_2433.
- alpha-D-Glucose 6-phosphate <=> beta-D-Glucose 6-phosphate (R02739, EC 5.3.1.9). Catalysed by glucose-6-phosphate isomerase: pgi (SAUSA300_0865).
- beta-D-Glucose 6-phosphate <=> D-Glucono-1,5-lactone 6-phosphate. beta-D-Glucose 6-phosphate + NADP+ <=> D-Glucono-1,5-lactone 6-phosphate + NADPH + H+ (R02736, EC 1.1.1.363, 1.1.1.49). Catalysed by glucose-6-phosphate 1-dehydrogenase: zwf (SAUSA300_1454).
- D-Glucono-1,5-lactone 6-phosphate <=> 6-Phospho-D-gluconate. D-Glucono-1,5-lactone 6-phosphate + H2O <=> 6-Phospho-D-gluconate (R02035, EC 3.1.1.31). Catalysed by 6-phosphogluconolactonase: SAUSA300_1902.
- 6-Phospho-D-gluconate <=> D-Ribulose 5-phosphate. 6-Phospho-D-gluconate + NADP+ <=> D-Ribulose 5-phosphate + CO2 + NADPH + H+ (R01528, EC 1.1.1.44). Catalysed by 6-phosphogluconate dehydrogenase: gnd (SAUSA300_1459).
- 6-Phospho-D-gluconate <=> D-Ribulose 5-phosphate. 6-Phospho-D-gluconate + NAD+ <=> D-Ribulose 5-phosphate + CO2 + NADH + H+ (R10221, EC 1.1.1.343). Catalysed by 6-phosphogluconate dehydrogenase: gnd.
- beta-D-Glucose 6-phosphate <=> D-Glucono-1,5-lactone 6-phosphate. beta-D-Glucose 6-phosphate + NAD+ <=> D-Glucono-1,5-lactone 6-phosphate + NADH + H+ (R10907, EC 1.1.1.363). Catalysed by glucose-6-phosphate 1-dehydrogenase: zwf.
- alpha-D-Glucose 6-phosphate <=> beta-D-Fructose 6-phosphate (R02740, EC 5.3.1.9). Catalysed by glucose-6-phosphate isomerase: pgi.
- alpha-D-Glucose 6-phosphate <=> D-Fructose 6-phosphate (R13199, EC 5.3.1.9). Catalysed by glucose-6-phosphate isomerase: pgi.
- D-Glucose 1-phosphate <=> D-Glucose 6-phosphate (R08639, EC 5.4.2.2). Catalysed by phosphoglucomutase: SAUSA300_2433.
- D-Glucose 6-phosphate <=> D-Glucose. ATP + D-Glucose <=> ADP + D-Glucose 6-phosphate (R00299, EC 2.7.1.2). Catalysed by glucokinase: glk (SAUSA300_1507).
- D-Gluconic acid <=> 6-Phospho-D-gluconate. ATP + D-Gluconic acid <=> ADP + 6-Phospho-D-gluconate (R01737, EC 2.7.1.12). Catalysed by gluconokinase: gntK (SAUSA300_2443).
- D-Glucose 6-phosphate <=> D-Fructose 6-phosphate (R00771, EC 5.3.1.9). Catalysed by glucose-6-phosphate isomerase: pgi.
- 1D-myo-Inositol 3-phosphate <=> myo-Inositol. 1D-myo-Inositol 3-phosphate + H2O <=> myo-Inositol + Orthophosphate (R01187, EC 3.1.3.25). Catalysed by myo-inositol-1(or 4)-monophosphatase: SAUSA300_1007, SAUSA300_2260.
- L-Homoserine <=> O-Succinyl-L-homoserine. Succinyl-CoA + L-Homoserine <=> CoA + O-Succinyl-L-homoserine (R01777, EC 2.3.1.46). Catalysed by homoserine O-acetyltransferase/O-succinyltransferase: SAUSA300_0012.
- O-Succinyl-L-homoserine <=> Succinate + L-Cystathionine. O-Succinyl-L-homoserine + L-Cysteine <=> L-Cystathionine + Succinate (R03260, EC 2.5.1.48). Catalysed by cystathionine gamma-synthase: SAUSA300_0360.
- Succinate <=> Succinyl-CoA. ATP + Succinate + CoA <=> ADP + Orthophosphate + Succinyl-CoA (R00405, EC 6.2.1.5). Catalysed by succinyl-CoA synthetase alpha subunit: sucD (SAUSA300_1139); succinyl-CoA synthetase beta subunit: sucC (SAUSA300_1138).
- Succinate <=> Fumarate. Quinone + Succinate <=> Hydroquinone + Fumarate (R02164, EC 1.3.5.1). Catalysed by succinate dehydrogenase flavoprotein subunit: sdhA (SAUSA300_1047); succinate dehydrogenase iron-sulfur subunit: sdhB (SAUSA300_1048); succinate dehydrogenase cytochrome b subunit: sdhC (SAUSA300_1046).
- L-Threonine <=> Glycine. L-Threonine <=> Glycine + Acetaldehyde (R00751, EC 4.1.2.48). Catalysed by threonine aldolase: SAUSA300_1214.
- L-Threonine <=> 2-Oxobutanoate. L-Threonine <=> 2-Oxobutanoate + Ammonia (R00996, EC 4.3.1.19). Catalysed by threonine dehydratase: ilvA.
- Penicillin <=> 6-Aminopenicillanate. Penicillin + H2O <=> Carboxylate + 6-Aminopenicillanate (R02170, EC 3.5.1.11). Catalysed by penicillin V amidase: SAUSA300_0269.
- Fe-coproporphyrin III <=> Coproporphyrin III. Fe-coproporphyrin III + 2 H+ <=> Coproporphyrin III + Fe2+ (R11329, EC 4.99.1.9). Catalysed by protoporphyrin/coproporphyrin ferrochelatase: hemH.
- Aminofructose 6-phosphate <=> Iminoerythrose 4-phosphate. Aminofructose 6-phosphate + D-Ribose 5-phosphate <=> Iminoerythrose 4-phosphate + Sedoheptulose 7-phosphate (R06590, EC 2.2.1.1). Catalysed by transketolase: tkt.
- 4,4'-Diaponeurosporene <=> 4,4'-Diaponeurosporenic acid. 4,4'-Diaponeurosporene + 3 Reduced acceptor + 3 Oxygen <=> 4,4'-Diaponeurosporenic acid + 3 Acceptor + 4 H2O (R07654). Catalysed by diapolycopene oxygenase: SAUSA300_2501.
- 4,4'-Diaponeurosporene <=> 4,4'-Diapolycopene. 4,4'-Diaponeurosporene + FAD <=> 4,4'-Diapolycopene + FADH2 (R09746, EC 1.3.8.2). Catalysed by 4,4'-diapophytoene desaturase: crtN.
- 4,4'-Diapolycopene <=> 4,4'-Diapolycopenedial. 4,4'-Diapolycopene + 4 Reduced acceptor + 4 Oxygen <=> 4,4'-Diapolycopenedial + 4 Acceptor + 6 H2O (R09671, EC 1.14.99.44). Catalysed by diapolycopene oxygenase: SAUSA300_2501.
- 4,4'-Diapolycopenedial <=> 4,4'-Diapolycopene-4,4'-dioate. 4,4'-Diapolycopenedial + 2 H2O + 2 Acceptor <=> 4,4'-Diapolycopene-4,4'-dioate + 2 Reduced acceptor (R11914, EC 1.2.99.10). Catalysed by 4,4'-diapolycopenoate synthase / 4,4'-diaponeurosporenal dehydrogenase: aldA2.
- AMP <=> ADP. ATP + AMP <=> 2 ADP (R00127, EC 2.7.4.3). Catalysed by adenylate kinase: adk (SAUSA300_2183).
- IMP <=> 1-(5'-Phosphoribosyl)-5-formamido-4-imidazolecarboxamide. IMP + H2O <=> 1-(5'-Phosphoribosyl)-5-formamido-4-imidazolecarboxamide (R01127, EC 3.5.4.10). Catalysed by phosphoribosylaminoimidazolecarboxamide formyltransferase / IMP cyclohydrolase: purH (SAUSA300_0975).
- IMP <=> Xanthosine 5'-phosphate. IMP + NAD+ + H2O <=> Xanthosine 5'-phosphate + NADH + H+ (R01130, EC 1.1.1.205). Catalysed by IMP dehydrogenase: guaB (SAUSA300_0388).
- Xanthosine 5'-phosphate <=> Xanthine. Xanthosine 5'-phosphate + Diphosphate <=> Xanthine + 5-Phospho-alpha-D-ribose 1-diphosphate (R02142, EC 2.4.2.22, 2.4.2.8). Catalysed by hypoxanthine phosphoribosyltransferase: hpt (SAUSA300_0488); xanthine phosphoribosyltransferase: xpt (SAUSA300_0386).
- Xanthosine <=> Xanthine. Xanthosine + Orthophosphate <=> Xanthine + alpha-D-Ribose 1-phosphate (R02297, EC 2.4.2.1). Catalysed by purine-nucleoside phosphorylase: deoD (SAUSA300_0138), deoD (SAUSA300_2091).
- L-Asparagine <=> L-Aspartate. L-Asparagine + H2O <=> L-Aspartate + Ammonia (R00485, EC 3.5.1.1). Catalysed by L-asparaginase: ansA (SAUSA300_1368).
- (S)-Lactate <=> Pyruvate. (S)-Lactate + NAD+ <=> Pyruvate + NADH + H+ (R00703, EC 1.1.1.27). Catalysed by L-lactate dehydrogenase: SAUSA300_0235, SAUSA300_2537.
- Ethanol <=> Acetaldehyde. Ethanol + NAD+ <=> Acetaldehyde + NADH + H+ (R00754, EC 1.1.1.1). Catalysed by alcohol dehydrogenase: SAUSA300_0055; acetaldehyde dehydrogenase / alcohol dehydrogenase: adhE (SAUSA300_0151); alcohol dehydrogenase, propanol-preferring: adh (SAUSA300_0594).
- 5-Phosphoribosylamine <=> 5-Phospho-alpha-D-ribose 1-diphosphate. 5-Phosphoribosylamine + Diphosphate + L-Glutamate <=> L-Glutamine + 5-Phospho-alpha-D-ribose 1-diphosphate + H2O (R01072, EC 2.4.2.14). Catalysed by amidophosphoribosyltransferase: purF (SAUSA300_0972).
- L-Leucine <=> 4-Methyl-2-oxopentanoate. L-Leucine + 2-Oxoglutarate <=> 4-Methyl-2-oxopentanoate + L-Glutamate (R01090, EC 2.6.1.42). Catalysed by branched-chain amino acid aminotransferase: ilvE.
- alpha-D-Glucose <=> beta-D-Glucose (R01602, EC 5.1.3.3). Catalysed by aldose 1-epimerase: galM (SAUSA300_2285).
- beta-D-Glucose <=> beta-D-Glucose 6-phosphate. ATP + beta-D-Glucose <=> ADP + beta-D-Glucose 6-phosphate (R01600, EC 2.7.1.2). Catalysed by glucokinase: glk.
- Apo-[acyl-carrier protein] <=> Acyl-carrier protein. CoA + Apo-[acyl-carrier protein] <=> Adenosine 3',5'-bisphosphate + Acyl-carrier protein (R01625, EC 2.7.8.7). Catalysed by holo-[acyl-carrier protein] synthase: acpS (SAUSA300_2028).
- alpha-D-Glucose <=> alpha-D-Glucose 6-phosphate. ATP + alpha-D-Glucose <=> ADP + alpha-D-Glucose 6-phosphate (R01786, EC 2.7.1.2). Catalysed by glucokinase: glk.
- (R,R)-Butane-2,3-diol <=> (R)-Acetoin. (R,R)-Butane-2,3-diol + NAD+ <=> (R)-Acetoin + NADH + H+ (R02946, EC 1.1.1.4). Catalysed by meso-butanediol dehydrogenase / (S,S)-butanediol dehydrogenase / diacetyl reductase: SAUSA300_0129.
- Links (S)-2-Methylbutanoyl-CoA and CoA. (S)-2-Methylbutanoyl-CoA + Enzyme N6-(dihydrolipoyl)lysine <=> CoA + [Dihydrolipoyllysine-residue (2-methylpropanoyl)transferase] S-(2-methylbutanoyl)dihydrolipoyllysine (R03174, EC 2.3.1.168). Catalysed by 2-oxoisovalerate dehydrogenase E2 component (dihydrolipoyl transacylase): SAUSA300_1464.
- (S,S)-Butane-2,3-diol <=> (S)-Acetoin. (S,S)-Butane-2,3-diol + NAD+ <=> (S)-Acetoin + NADH + H+ (R03707, EC 1.1.1.76). Catalysed by meso-butanediol dehydrogenase / (S,S)-butanediol dehydrogenase / diacetyl reductase: SAUSA300_0129.
- 5-Phosphoribosylamine <=> 5'-Phosphoribosylglycinamide. ATP + 5-Phosphoribosylamine + Glycine <=> ADP + Orthophosphate + 5'-Phosphoribosylglycinamide (R04144, EC 6.3.4.13). Catalysed by phosphoribosylamine---glycine ligase: purD (SAUSA300_0976).
- 5'-Phosphoribosylglycinamide <=> 5'-Phosphoribosyl-N-formylglycinamide. 10-Formyltetrahydrofolate + 5'-Phosphoribosylglycinamide <=> Tetrahydrofolate + 5'-Phosphoribosyl-N-formylglycinamide (R04325, EC 2.1.2.2). Catalysed by phosphoribosylglycinamide formyltransferase 1: purN (SAUSA300_0974).
- 5'-Phosphoribosyl-N-formylglycinamide <=> 2-(Formamido)-N1-(5'-phosphoribosyl)acetamidine. ATP + 5'-Phosphoribosyl-N-formylglycinamide + L-Glutamine + H2O <=> ADP + Orthophosphate + 2-(Formamido)-N1-(5'-phosphoribosyl)acetamidine + L-Glutamate (R04463, EC 6.3.5.3). Catalysed by phosphoribosylformylglycinamidine synthase subunit PurS: purS (SAUSA300_0969); phosphoribosylformylglycinamidine synthase subunit PurQ / glutaminase: purQ; phosphoribosylformylglycinamidine synthase subunit PurL: purL (SAUSA300_0971).
- 2-(Formamido)-N1-(5'-phosphoribosyl)acetamidine <=> Aminoimidazole ribotide. ATP + 2-(Formamido)-N1-(5'-phosphoribosyl)acetamidine <=> ADP + Orthophosphate + Aminoimidazole ribotide (R04208, EC 6.3.3.1). Catalysed by phosphoribosylformylglycinamidine cyclo-ligase: purM (SAUSA300_0973).
- Aminoimidazole ribotide <=> 5-Carboxyamino-1-(5-phospho-D-ribosyl)imidazole. ATP + Aminoimidazole ribotide + HCO3- <=> ADP + Orthophosphate + 5-Carboxyamino-1-(5-phospho-D-ribosyl)imidazole (R07404, EC 6.3.4.18). Catalysed by 5-(carboxyamino)imidazole ribonucleotide synthase: purK (SAUSA300_0967).
- 5-Carboxyamino-1-(5-phospho-D-ribosyl)imidazole <=> 1-(5-Phospho-D-ribosyl)-5-amino-4-imidazolecarboxylate (R07405, EC 5.4.99.18). Catalysed by 5-(carboxyamino)imidazole ribonucleotide mutase: purE (SAUSA300_0966).
- 1-(5-Phospho-D-ribosyl)-5-amino-4-imidazolecarboxylate <=> 1-(5'-Phosphoribosyl)-5-amino-4-(N-succinocarboxamide)-imidazole. ATP + 1-(5-Phospho-D-ribosyl)-5-amino-4-imidazolecarboxylate + L-Aspartate <=> ADP + Orthophosphate + 1-(5'-Phosphoribosyl)-5-amino-4-(N-succinocarboxamide)-imidazole (R04591, EC 6.3.2.6). Catalysed by phosphoribosylaminoimidazole-succinocarboxamide synthase: purC (SAUSA300_0968).
- 1-(5'-Phosphoribosyl)-5-amino-4-(N-succinocarboxamide)-imidazole <=> 1-(5'-Phosphoribosyl)-5-amino-4-imidazolecarboxamide. 1-(5'-Phosphoribosyl)-5-amino-4-(N-succinocarboxamide)-imidazole <=> Fumarate + 1-(5'-Phosphoribosyl)-5-amino-4-imidazolecarboxamide (R04559, EC 4.3.2.2). Catalysed by adenylosuccinate lyase: purB (SAUSA300_1889).
- 1-(5'-Phosphoribosyl)-5-amino-4-imidazolecarboxamide <=> 1-(5'-Phosphoribosyl)-5-formamido-4-imidazolecarboxamide. 10-Formyltetrahydrofolate + 1-(5'-Phosphoribosyl)-5-amino-4-imidazolecarboxamide <=> Tetrahydrofolate + 1-(5'-Phosphoribosyl)-5-formamido-4-imidazolecarboxamide (R04560, EC 2.1.2.3). Catalysed by phosphoribosylaminoimidazolecarboxamide formyltransferase / IMP cyclohydrolase: purH.
- N6-Acetyl-LL-2,6-diaminoheptanedioate <=> N-Acetyl-L-2-amino-6-oxopimelate. N6-Acetyl-LL-2,6-diaminoheptanedioate + 2-Oxoglutarate <=> N-Acetyl-L-2-amino-6-oxopimelate + L-Glutamate (R04467, EC 2.6.1.-). Catalysed by aminotransferase: SAUSA300_0952.
- 2-Octaprenyl-6-methoxy-1,4-benzoquinone <=> 2-Octaprenyl-3-methyl-6-methoxy-1,4-benzoquinone. 2-Octaprenyl-6-methoxy-1,4-benzoquinone + S-Adenosyl-L-methionine <=> 2-Octaprenyl-3-methyl-6-methoxy-1,4-benzoquinone + S-Adenosyl-L-homocysteine (R04990). Catalysed by demethylmenaquinone methyltransferase / 2-methoxy-6-polyprenyl-1,4-benzoquinol methylase: ubiE.
- meso-2,3-Butanediol <=> (R)-Acetoin. meso-2,3-Butanediol + NAD+ <=> (R)-Acetoin + NADH + H+ (R10505, EC 1.1.1.-). Catalysed by meso-butanediol dehydrogenase / (S,S)-butanediol dehydrogenase / diacetyl reductase: SAUSA300_0129.
- UDP-glucose <=> D-Glucose 1-phosphate. UTP + D-Glucose 1-phosphate <=> Diphosphate + UDP-glucose (R00289, EC 2.7.7.9). Catalysed by UTP--glucose-1-phosphate uridylyltransferase: galU (SAUSA300_2439).
- D-Fructose <=> D-Fructose 6-phosphate. ATP + D-Fructose <=> ADP + D-Fructose 6-phosphate (R00760, EC 2.7.1.4). Catalysed by fructokinase: SAUSA300_1993.
- Sucrose <=> D-Fructose. Sucrose + H2O <=> D-Fructose + D-Glucose (R00801, EC 3.2.1.20, 3.2.1.26). Catalysed by alpha-glucosidase: SAUSA300_1456; beta-fructofuranosidase: scrB (SAUSA300_1994).
- (S)-3-Methyl-2-oxopentanoic acid + Enzyme N6-(lipoyl)lysine <=> [Dihydrolipoyllysine-residue (2-methylpropanoyl)transferase] S-(2-methylbutanoyl)dihydrolipoyllysine + CO2 (R04225, EC 1.2.4.4). Catalysed by 2-oxoisovalerate dehydrogenase E1 component subunit alpha: SAUSA300_1466; 2-oxoisovalerate dehydrogenase E1 component subunit beta: SAUSA300_1465.
- Enzyme N6-(dihydrolipoyl)lysine + NAD+ <=> Enzyme N6-(lipoyl)lysine + NADH + H+ (R07618, EC 1.8.1.4). Catalysed by dihydrolipoyl dehydrogenase: lpdA.
- Sinigrin-6-phosphate + H2O <=> Allyl isothiocyanate + Sulfate + D-Glucose 6-phosphate (R13792, EC 3.2.1.86). Catalysed by 6-phospho-beta-glucosidase: bglA (SAUSA300_0260).

Other genes on the map:
- SAUSA300_1895: nitric oxide synthase oxygenase [K00491; EC 1.14.14.47]
- plsX (SAUSA300_1122): fatty acid/phospholipid synthesis protein PlsX [K03621; EC 2.3.1.274]

Modules complete in this genome:
- Valine/isoleucine biosynthesis, pyruvate => valine / 2-oxobutanoate => isoleucine (M00019)
- Cysteine biosynthesis, serine => cysteine (M00021)
- Shikimate pathway, phosphoenolpyruvate + erythrose-4P => chorismate (M00022)
- Tryptophan biosynthesis, chorismate => tryptophan (M00023)
- Riboflavin biosynthesis, plants and bacteria, GTP => riboflavin/FMN/FAD (M00125)
- C10-C20 isoprenoid biosynthesis, bacteria (M00364)
- Menaquinone biosynthesis, chorismate (+ polyprenyl-PP) => menaquinol (M00116)
- Pantothenate biosynthesis, valine/L-aspartate => pantothenate (M00119)
- Threonine biosynthesis, aspartate => homoserine => threonine (M00018)
- Leucine biosynthesis, 2-oxoisovalerate => 2-oxoisocaproate (M00432)
- Staphyloferrin B biosynthesis, L-serine => staphyloferrin B (M00875)
- Staphyloferrin A biosynthesis, L-ornithine => staphyloferrin A (M00876)
- Staphyloxanthin biosynthesis, bacteria, farnesyl-PP => staphyloxanthin (M01038)

Related pathways:
- Glycolysis / Gluconeogenesis; Citrate cycle (TCA cycle); Pentose phosphate pathway; Ascorbate and aldarate metabolism; Ubiquinone and other terpenoid-quinone biosynthesis; Arginine biosynthesis; Purine metabolism; Alanine, aspartate and glutamate metabolism; Glycine, serine and threonine metabolism; Monobactam biosynthesis; Cysteine and methionine metabolism; Valine, leucine and isoleucine degradation; Valine, leucine and isoleucine biosynthesis; Lysine biosynthesis; Histidine metabolism; Tryptophan metabolism; Phenylalanine, tyrosine and tryptophan biosynthesis; Novobiocin biosynthesis; Cyanoamino acid metabolism; Starch and sucrose metabolism; Streptomycin biosynthesis; Glycerophospholipid metabolism; alpha-Linolenic acid metabolism; Glyoxylate and dicarboxylate metabolism; Butanoate metabolism; Riboflavin metabolism; Pantothenate and CoA biosynthesis; Porphyrin metabolism; Terpenoid backbone biosynthesis; Carotenoid biosynthesis; Biosynthesis of various other secondary metabolites; Biosynthesis of various antibiotics; Biosynthesis of various plant secondary metabolites
